Path2Models BMID000000141040: Biosynthesis of unsaturated fatty acids
Organism: Salinibacter ruber (strain DSM 13855 / M31)
13 reactions and 12 genes.
The model assigns no subsystems; reactions are grouped by the KEGG pathway of their KEGG reaction, so a group may be only a fragment of its pathway. Arrows are two-way because the pipeline did not curate directions.

1. R07765, EC 1.3.1.93
   H(+) + NADH(2-) + (2E)-Octadecenoyl-[acp] <=> Octadecanoyl-[acyl-carrier protein] + NAD(+)  (intracellular)
   Genes: SRU_0532

2. R07762, EC 2.3.1.179, 2.3.1.199, 2.3.1.41
   CO(2) + 3-Oxostearoyl-[acp] + holo-[acyl-carrier protein] <=> carboxyacetyl-[acyl-carrier protein] + palmitoyl-[acyl-carrier protein]  (intracellular)
   Genes: SRU_2739 or SRU_2753

3. R07763, EC 1.1.1.100
   H(+) + 3-Oxostearoyl-[acp] + NADPH <=> 3-Hydroxyoctadecanoyl-[acp] + NADP(+)  (intracellular)
   Genes: SRU_0045 or SRU_0736 or SRU_1153

4. R07759, EC 1.1.1.-, 1.1.1.211, 1.1.1.330
   H(+) + 3-oxooctadecanoyl-CoA(4-) + NADPH <=> 3-hydroxyoctadecanoyl-CoA(4-) + NADP(+)  (intracellular)
   Genes: SRU_0045 or SRU_0736 or SRU_1153

5. R07760, EC 4.2.1.-, 4.2.1.134, 4.2.1.17, 4.2.1.74
   H2O + trans-2-octadecenoyl-CoA(4-) <=> 3-hydroxyoctadecanoyl-CoA(4-)  (intracellular)

6. R07761, EC 1.3.1.-, 1.3.1.38
   H(+) + NADPH + trans-2-octadecenoyl-CoA(4-) <=> stearoyl-CoA(4-) + NADP(+)  (intracellular)

7. Stearoyl-CoA hydrolase, EC 3.1.2.2, 3.1.2.20
   H2O + stearoyl-CoA(4-) <=> H(+) + CoA + stearate  (intracellular)
   Genes: SRU_2203

8. R07950, EC 1.3.3.6
   FAD + (6Z,9Z,12Z,15Z,18Z)-Tetracosapentaenoyl-CoA <=> FADH2 + (2E,6Z,9Z,12Z,15Z,18Z)-Tetracosahexa-2,6,9,12,15,18-enoyl-CoA  (intracellular)
   Genes: SRU_1701

9. R07951, EC 4.2.1.-
   H2O + (2E,6Z,9Z,12Z,15Z,18Z)-Tetracosahexa-2,6,9,12,15,18-enoyl-CoA <=> (6Z,9Z,12Z,15Z,18Z)-3-Hydroxytetracosapenta-6,9,12,15,18-enoyl-CoA  (intracellular)
   Genes: SRU_1459

10. Oleoyl-CoA hydrolase, EC 3.1.2.-, 3.1.2.2, 3.1.2.20
   H2O + oleoyl-CoA(4-) <=> H(+) + CoA + oleate  (intracellular)
   Genes: SRU_2203

11. Palmitoyl-CoA hydrolase, EC 3.1.2.2, 3.1.2.22
   H2O + palmitoyl-CoA <=> H(+) + palmitate + CoA  (intracellular)
   Genes: SRU_2203 or SRU_1209 or SRU_2380 or MetaCyc_GCIK_3302_MONOMER

12. R07934, EC 1.3.3.6
   FAD + (6Z,9Z,12Z,15Z,18Z,21Z)-Tetracosahexaenoyl-CoA <=> FADH2 + (2E,6Z,9Z,12Z,15Z,18Z,21Z)-Tetracosahepta-2,6,9,12,15,18,21-enoyl- CoA  (intracellular)
   Genes: SRU_1701

13. R07935, EC 4.2.1.-, 4.2.1.74
   H2O + (2E,6Z,9Z,12Z,15Z,18Z,21Z)-Tetracosahepta-2,6,9,12,15,18,21-enoyl- CoA <=> (6Z,9Z,12Z,15Z,18Z,21Z)-3-Hydroxytetracosahexa-6,9,12,15,18,21- enoyl-CoA  (intracellular)
   Genes: SRU_1459